# Ubiquinone and other terpenoid-quinone biosynthesis - Erythrobacter sp. BLCC-B19
KEGG pathway erq00130
Organism: Erythrobacter sp. BLCC-B19 (Prokaryotes > Bacteria > Alphaproteobacteria > Erythrobacter)
The steps and any description are KEGG's general ones. This genome's genes are matched to them by orthology.
Only part of this genome's gene assignments is listed here.
Class: Metabolism > Metabolism of cofactors and vitamins

[Reactions]
4-Hydroxybenzoate + all-trans-Polyprenyl diphosphate => 4-Hydroxy-3-polyprenylbenzoate. all-trans-Polyprenyl diphosphate + 4-Hydroxybenzoate <=> 4-Hydroxy-3-polyprenylbenzoate + Diphosphate (R05000, EC 2.5.1.39). Catalysed by 4-hydroxybenzoate polyprenyltransferase: ubiA (PS060_11370).
2-Polyprenyl-6-hydroxyphenol => 2-Polyprenyl-6-methoxyphenol. 2-Polyprenyl-6-hydroxyphenol + S-Adenosyl-L-methionine <=> 2-Polyprenyl-6-methoxyphenol + S-Adenosyl-L-homocysteine (R08769, EC 2.1.1.222). Catalysed by 2-polyprenyl-6-hydroxyphenyl methylase / 3-demethylubiquinone-9 3-methyltransferase: ubiG (PS060_03565).
3-Demethylubiquinol => Ubiquinol. S-Adenosyl-L-methionine + 3-Demethylubiquinol <=> S-Adenosyl-L-homocysteine + Ubiquinol (R12657, EC 2.1.1.64). Catalysed by 2-polyprenyl-6-hydroxyphenyl methylase / 3-demethylubiquinone-9 3-methyltransferase: ubiG.
Phylloquinone => Phylloquinol. Phylloquinone + NADH + H+ <=> Phylloquinol + NAD+ (R03816, EC 1.6.5.2). Catalysed by NAD(P)H dehydrogenase (quinone): wrbA (PS060_03815).
Menaquinone => Menaquinol. Menaquinone + H+ + NADH <=> Menaquinol + NAD+ (R02964, EC 1.6.5.2). Catalysed by NAD(P)H dehydrogenase (quinone): wrbA.
